Degradation of aromatic compounds - Salimicrobium jeotgali
KEGG pathway sje01220
Organism: Salimicrobium jeotgali (Prokaryotes > Bacteria > Bacilli > Salimicrobium)
Derived from the reference map by orthology, which does not show that the pathway is active here.
Class: Pathway map

Microorganisms are known to be capable of degrading diverse chemical substances including man-made chemicals in the environment that are mostly aromatic compounds. This diagram illustrates combination patterns of reaction modules for biodegradation of aromatic compounds, consisting of three main types of ring dihydroxylation modules, followed by meta- or ortho-cleavage modules, together with an optional preprocessing module for converting methyl group to carboxyl group on the aromatic ring.

Reactions:
Catechol => 2-Hydroxymuconate semialdehyde. Catechol + Oxygen <=> 2-Hydroxymuconate semialdehyde (R00816, EC 1.13.11.2). Catalysed by catechol 2,3-dioxygenase: AAV35_000790.
4-Methylcatechol => 2-Hydroxy-5-methyl-cis,cis-muconic semialdehyde. 4-Methylcatechol + Oxygen <=> 2-Hydroxy-5-methyl-cis,cis-muconic semialdehyde (R05295, EC 1.13.11.2). Catalysed by catechol 2,3-dioxygenase: AAV35_000790.
2-Carboxy-2,5-dihydro-5-oxofuran-2-acetate => 2-Oxo-2,3-dihydrofuran-5-acetate. 2-Carboxy-2,5-dihydro-5-oxofuran-2-acetate <=> 2-Oxo-2,3-dihydrofuran-5-acetate + CO2 (R03470, EC 4.1.1.44). Catalysed by 4-carboxymuconolactone decarboxylase: AAV35_002820.
2,3-Dihydroxytoluene => 2-Hydroxy-6-keto-2,4-heptadienoate. 2,3-Dihydroxytoluene + Oxygen <=> 2-Hydroxy-6-keto-2,4-heptadienoate (R04089, EC 1.13.11.2). Catalysed by catechol 2,3-dioxygenase: AAV35_000790.
3-Vinylcatechol => 2-Hydroxy-6-oxoocta-2,4,7-trienoate. 3-Vinylcatechol + Oxygen <=> 2-Hydroxy-6-oxoocta-2,4,7-trienoate (R05404, EC 1.13.11.2). Catalysed by catechol 2,3-dioxygenase: AAV35_000790.
1-Hydroxymethylnaphthalene => 1-Naphthaldehyde. 1-Hydroxymethylnaphthalene + NAD+ <=> 1-Naphthaldehyde + NADH + H+ (R06917, EC 1.1.1.1). Catalysed by S-(hydroxymethyl)glutathione dehydrogenase / alcohol dehydrogenase: AAV35_000070.
(2-Naphthyl)methanol => 2-Naphthaldehyde. (2-Naphthyl)methanol + NAD+ <=> 2-Naphthaldehyde + NADH + H+ (R06927, EC 1.1.1.1). Catalysed by S-(hydroxymethyl)glutathione dehydrogenase / alcohol dehydrogenase: AAV35_000070.
